AGORA2 Staphylococcus aureus subsp aureus 21334: Naphthalene degradation
Organism: Staphylococcus aureus subsp aureus 21334
3 reactions and 1 gene.

1. salicylate,NADH:oxygen oxidoreductase (HSNOOX), EC 1.14.13.1
   4-Hydroxymethylsalicylate + 2 H+ + NADH + O2 → 4-Hydroxymethylcatechol + CO2 + H2O + NAD+  (cytosol)
   Genes: SA21334_RS15920

2. salicylate,NADH:oxygen oxidoreductase (MCREAOOX), EC 1.14.13.1
   2 H+ + m-Cresotic acid + NADH + O2 → 4-Methylcatechol + CO2 + H2O + NAD+  (cytosol)
   Genes: SA21334_RS15920

3. salicylate,NADH:oxygen oxidoreductase (SNOOX), EC 1.14.13.1
   3-Methylsalicylate + 2 H+ + NADH + O2 → 3-Methylcatechol + CO2 + H2O + NAD+  (cytosol)
   Genes: SA21334_RS15920